A KEGG organism pathway
Organism: Novosphingobium resinovorum (Prokaryotes > Bacteria > Alphaproteobacteria > Novosphingobium) (part 1 of 10)
Genes are placed on KEGG's reference pathway by orthology. The organism may not use every step.

[Reaction sequence 1]
1. Acetyl-[acyl-carrier protein] + Malonyl-[acyl-carrier protein] <=> Acetoacetyl-[acp]. Acetyl-[acyl-carrier protein] + Malonyl-[acyl-carrier protein] <=> Acetoacetyl-[acp] + CO2 + Acyl-carrier protein (R04355, EC 2.3.1.179). Catalysed by 3-oxoacyl-[acyl-carrier-protein] synthase II: BES08_07380.
2. Acetoacetyl-[acp] <=> (3R)-3-Hydroxybutanoyl-[acyl-carrier protein]. (3R)-3-Hydroxybutanoyl-[acyl-carrier protein] + NADP+ <=> Acetoacetyl-[acp] + NADPH + H+ (R04533, EC 1.1.1.100). Catalysed by 3-oxoacyl-[acyl-carrier protein] reductase: BES08_00060, BES08_00975, BES08_01865, BES08_08770, BES08_14195, BES08_20000, BES08_24645, BES08_26530, BES08_26910, BES08_27815.
3. (3R)-3-Hydroxybutanoyl-[acyl-carrier protein] <=> But-2-enoyl-[acyl-carrier protein]. (3R)-3-Hydroxybutanoyl-[acyl-carrier protein] <=> But-2-enoyl-[acyl-carrier protein] + H2O (R04428, EC 4.2.1.59). Catalysed by 3-hydroxyacyl-[acyl-carrier-protein] dehydratase: BES08_01265.
4. But-2-enoyl-[acyl-carrier protein] <=> Butyryl-[acp]. Butyryl-[acp] + NAD+ <=> But-2-enoyl-[acyl-carrier protein] + NADH + H+ (R04429, EC 1.3.1.9). Catalysed by enoyl-[acyl-carrier protein] reductase I: BES08_13905, BES08_27180, BES08_30920; enoyl-[acyl-carrier protein] reductase II: BES08_16885. Alternatively: Butyryl-[acp] + NADP+ <=> But-2-enoyl-[acyl-carrier protein] + NADPH + H+ (R04430, EC 1.3.1.10). Catalysed by enoyl-[acyl-carrier protein] reductase I: BES08_13905, BES08_27180, BES08_30920.
5. Butyryl-[acp] + Malonyl-[acyl-carrier protein] <=> 3-Oxohexanoyl-[acp]. Butyryl-[acp] + Malonyl-[acyl-carrier protein] <=> 3-Oxohexanoyl-[acp] + CO2 + Acyl-carrier protein (R04952, EC 2.3.1.179). Catalysed by 3-oxoacyl-[acyl-carrier-protein] synthase II: BES08_07380.
6. 3-Oxohexanoyl-[acp] <=> (3R)-3-Hydroxyhexanoyl-[acyl-carrier protein]. (3R)-3-Hydroxyhexanoyl-[acyl-carrier protein] + NADP+ <=> 3-Oxohexanoyl-[acp] + NADPH + H+ (R04953, EC 1.1.1.100). Catalysed by 3-oxoacyl-[acyl-carrier protein] reductase: BES08_00060, BES08_00975, BES08_01865, BES08_08770, BES08_14195, BES08_20000, BES08_24645, BES08_26530, BES08_26910, BES08_27815.
7. (3R)-3-Hydroxyhexanoyl-[acyl-carrier protein] <=> trans-Hex-2-enoyl-[acp]. (3R)-3-Hydroxyhexanoyl-[acyl-carrier protein] <=> trans-Hex-2-enoyl-[acp] + H2O (R04954, EC 4.2.1.59). Catalysed by 3-hydroxyacyl-[acyl-carrier-protein] dehydratase: BES08_01265.
8. trans-Hex-2-enoyl-[acp] <=> Hexanoyl-[acp]. Hexanoyl-[acp] + NAD+ <=> trans-Hex-2-enoyl-[acp] + NADH + H+ (R04955, EC 1.3.1.9). Catalysed by enoyl-[acyl-carrier protein] reductase I: BES08_13905, BES08_27180, BES08_30920; enoyl-[acyl-carrier protein] reductase II: BES08_16885. Alternatively: Hexanoyl-[acp] + NADP+ <=> trans-Hex-2-enoyl-[acp] + NADPH + H+ (R04956, EC 1.3.1.10). Catalysed by enoyl-[acyl-carrier protein] reductase I: BES08_13905, BES08_27180, BES08_30920.
9. Hexanoyl-[acp] + Malonyl-[acyl-carrier protein] <=> 3-Oxooctanoyl-[acp]. Hexanoyl-[acp] + Malonyl-[acyl-carrier protein] <=> 3-Oxooctanoyl-[acp] + CO2 + Acyl-carrier protein (R04957, EC 2.3.1.179). Catalysed by 3-oxoacyl-[acyl-carrier-protein] synthase II: BES08_07380.
10. 3-Oxooctanoyl-[acp] <=> (3R)-3-Hydroxyoctanoyl-[acyl-carrier protein]. (3R)-3-Hydroxyoctanoyl-[acyl-carrier protein] + NADP+ <=> 3-Oxooctanoyl-[acp] + NADPH + H+ (R04536, EC 1.1.1.100). Catalysed by 3-oxoacyl-[acyl-carrier protein] reductase: BES08_00060, BES08_00975, BES08_01865, BES08_08770, BES08_14195, BES08_20000, BES08_24645, BES08_26530, BES08_26910, BES08_27815.
11. (3R)-3-Hydroxyoctanoyl-[acyl-carrier protein] <=> trans-Oct-2-enoyl-[acp]. (3R)-3-Hydroxyoctanoyl-[acyl-carrier protein] <=> trans-Oct-2-enoyl-[acp] + H2O (R04537, EC 4.2.1.59). Catalysed by 3-hydroxyacyl-[acyl-carrier-protein] dehydratase: BES08_01265.
12. trans-Oct-2-enoyl-[acp] <=> Octanoyl-[acp]. Octanoyl-[acp] + NAD+ <=> trans-Oct-2-enoyl-[acp] + NADH + H+ (R04958, EC 1.3.1.9). Catalysed by enoyl-[acyl-carrier protein] reductase I: BES08_13905, BES08_27180, BES08_30920; enoyl-[acyl-carrier protein] reductase II: BES08_16885. Alternatively: Octanoyl-[acp] + NADP+ <=> trans-Oct-2-enoyl-[acp] + NADPH + H+ (R04959, EC 1.3.1.10). Catalysed by enoyl-[acyl-carrier protein] reductase I: BES08_13905, BES08_27180, BES08_30920.
13. Octanoyl-[acp] + Malonyl-[acyl-carrier protein] <=> 3-Oxodecanoyl-[acp]. Octanoyl-[acp] + Malonyl-[acyl-carrier protein] <=> 3-Oxodecanoyl-[acp] + CO2 + Acyl-carrier protein (R04960, EC 2.3.1.179). Catalysed by 3-oxoacyl-[acyl-carrier-protein] synthase II: BES08_07380.
14. 3-Oxodecanoyl-[acp] <=> (3R)-3-Hydroxydecanoyl-[acyl-carrier protein]. (3R)-3-Hydroxydecanoyl-[acyl-carrier protein] + NADP+ <=> 3-Oxodecanoyl-[acp] + NADPH (R04534, EC 1.1.1.100). Catalysed by 3-oxoacyl-[acyl-carrier protein] reductase: BES08_00060, BES08_00975, BES08_01865, BES08_08770, BES08_14195, BES08_20000, BES08_24645, BES08_26530, BES08_26910, BES08_27815.
15. (3R)-3-Hydroxydecanoyl-[acyl-carrier protein] <=> trans-Dec-2-enoyl-[acp]. (3R)-3-Hydroxydecanoyl-[acyl-carrier protein] <=> trans-Dec-2-enoyl-[acp] + H2O (R04535, EC 4.2.1.59). Catalysed by 3-hydroxyacyl-[acyl-carrier-protein] dehydratase: BES08_01265.
16. trans-Dec-2-enoyl-[acp] <=> Decanoyl-[acp]. Decanoyl-[acp] + NAD+ <=> trans-Dec-2-enoyl-[acp] + NADH + H+ (R04961, EC 1.3.1.9). Catalysed by enoyl-[acyl-carrier protein] reductase I: BES08_13905, BES08_27180, BES08_30920; enoyl-[acyl-carrier protein] reductase II: BES08_16885. Alternatively: Decanoyl-[acp] + NADP+ <=> trans-Dec-2-enoyl-[acp] + NADPH + H+ (R04962, EC 1.3.1.10). Catalysed by enoyl-[acyl-carrier protein] reductase I: BES08_13905, BES08_27180, BES08_30920.
17. Decanoyl-[acp] + Malonyl-[acyl-carrier protein] <=> 3-Oxododecanoyl-[acp]. Decanoyl-[acp] + Malonyl-[acyl-carrier protein] <=> 3-Oxododecanoyl-[acp] + CO2 + Acyl-carrier protein (R04963, EC 2.3.1.179). Catalysed by 3-oxoacyl-[acyl-carrier-protein] synthase II: BES08_07380.
18. 3-Oxododecanoyl-[acp] <=> (3R)-3-Hydroxydodecanoyl-[acyl-carrier protein]. (3R)-3-Hydroxydodecanoyl-[acyl-carrier protein] + NADP+ <=> 3-Oxododecanoyl-[acp] + NADPH + H+ (R04964, EC 1.1.1.100). Catalysed by 3-oxoacyl-[acyl-carrier protein] reductase: BES08_00060, BES08_00975, BES08_01865, BES08_08770, BES08_14195, BES08_20000, BES08_24645, BES08_26530, BES08_26910, BES08_27815.
19. (3R)-3-Hydroxydodecanoyl-[acyl-carrier protein] <=> trans-Dodec-2-enoyl-[acp]. (3R)-3-Hydroxydodecanoyl-[acyl-carrier protein] <=> trans-Dodec-2-enoyl-[acp] + H2O (R04965, EC 4.2.1.59). Catalysed by 3-hydroxyacyl-[acyl-carrier-protein] dehydratase: BES08_01265.
20. trans-Dodec-2-enoyl-[acp] <=> Dodecanoyl-[acyl-carrier protein]. Dodecanoyl-[acyl-carrier protein] + NAD+ <=> trans-Dodec-2-enoyl-[acp] + NADH + H+ (R04724, EC 1.3.1.9). Catalysed by enoyl-[acyl-carrier protein] reductase I: BES08_13905, BES08_27180, BES08_30920; enoyl-[acyl-carrier protein] reductase II: BES08_16885. Alternatively: Dodecanoyl-[acyl-carrier protein] + NADP+ <=> trans-Dodec-2-enoyl-[acp] + NADPH + H+ (R04725, EC 1.3.1.10). Catalysed by enoyl-[acyl-carrier protein] reductase I: BES08_13905, BES08_27180, BES08_30920.
21. Dodecanoyl-[acyl-carrier protein] + Malonyl-[acyl-carrier protein] <=> 3-Oxotetradecanoyl-[acp]. Dodecanoyl-[acyl-carrier protein] + Malonyl-[acyl-carrier protein] <=> 3-Oxotetradecanoyl-[acp] + CO2 + Acyl-carrier protein (R04726, EC 2.3.1.179). Catalysed by 3-oxoacyl-[acyl-carrier-protein] synthase II: BES08_07380.
22. 3-Oxotetradecanoyl-[acp] <=> (3R)-3-Hydroxytetradecanoyl-[acyl-carrier protein]. (3R)-3-Hydroxytetradecanoyl-[acyl-carrier protein] + NADP+ <=> 3-Oxotetradecanoyl-[acp] + NADPH + H+ (R04566, EC 1.1.1.100). Catalysed by 3-oxoacyl-[acyl-carrier protein] reductase: BES08_00060, BES08_00975, BES08_01865, BES08_08770, BES08_14195, BES08_20000, BES08_24645, BES08_26530, BES08_26910, BES08_27815.
23. (3R)-3-Hydroxytetradecanoyl-[acyl-carrier protein] <=> trans-Tetradec-2-enoyl-[acp]. (3R)-3-Hydroxytetradecanoyl-[acyl-carrier protein] <=> trans-Tetradec-2-enoyl-[acp] + H2O (R04568, EC 4.2.1.59). Catalysed by 3-hydroxyacyl-[acyl-carrier-protein] dehydratase: BES08_01265.
24. trans-Tetradec-2-enoyl-[acp] <=> Tetradecanoyl-[acp]. Tetradecanoyl-[acp] + NAD+ <=> trans-Tetradec-2-enoyl-[acp] + NADH + H+ (R04966, EC 1.3.1.9). Catalysed by enoyl-[acyl-carrier protein] reductase I: BES08_13905, BES08_27180, BES08_30920; enoyl-[acyl-carrier protein] reductase II: BES08_16885. Alternatively: Tetradecanoyl-[acp] + NADP+ <=> trans-Tetradec-2-enoyl-[acp] + NADPH + H+ (R04967, EC 1.3.1.10). Catalysed by enoyl-[acyl-carrier protein] reductase I: BES08_13905, BES08_27180, BES08_30920.
25. Tetradecanoyl-[acp] + Malonyl-[acyl-carrier protein] <=> 3-Oxohexadecanoyl-[acp]. Tetradecanoyl-[acp] + Malonyl-[acyl-carrier protein] <=> 3-Oxohexadecanoyl-[acp] + CO2 + Acyl-carrier protein (R04968, EC 2.3.1.179). Catalysed by 3-oxoacyl-[acyl-carrier-protein] synthase II: BES08_07380.
26. 3-Oxohexadecanoyl-[acp] <=> (3R)-3-Hydroxypalmitoyl-[acyl-carrier protein]. (3R)-3-Hydroxypalmitoyl-[acyl-carrier protein] + NADP+ <=> 3-Oxohexadecanoyl-[acp] + NADPH + H+ (R04543, EC 1.1.1.100). Catalysed by 3-oxoacyl-[acyl-carrier protein] reductase: BES08_00060, BES08_00975, BES08_01865, BES08_08770, BES08_14195, BES08_20000, BES08_24645, BES08_26530, BES08_26910, BES08_27815.
27. (3R)-3-Hydroxypalmitoyl-[acyl-carrier protein] <=> trans-Hexadec-2-enoyl-[acp]. (3R)-3-Hydroxypalmitoyl-[acyl-carrier protein] <=> trans-Hexadec-2-enoyl-[acp] + H2O (R04544, EC 4.2.1.59). Catalysed by 3-hydroxyacyl-[acyl-carrier-protein] dehydratase: BES08_01265.
28. trans-Hexadec-2-enoyl-[acp] <=> Hexadecanoyl-[acp]. Hexadecanoyl-[acp] + NAD+ <=> trans-Hexadec-2-enoyl-[acp] + NADH + H+ (R04969, EC 1.3.1.9). Catalysed by enoyl-[acyl-carrier protein] reductase I: BES08_13905, BES08_27180, BES08_30920; enoyl-[acyl-carrier protein] reductase II: BES08_16885. Alternatively: Hexadecanoyl-[acp] + NADP+ <=> trans-Hexadec-2-enoyl-[acp] + NADPH + H+ (R04970, EC 1.3.1.10). Catalysed by enoyl-[acyl-carrier protein] reductase I: BES08_13905, BES08_27180, BES08_30920.

[Reaction sequence 2]
1. Palmitoyl-CoA <=> trans-Hexadec-2-enoyl-CoA. Palmitoyl-CoA + FAD <=> trans-Hexadec-2-enoyl-CoA + FADH2 (R01279, EC 1.3.8.7, 1.3.8.8, 1.3.99.-). Catalysed by acyl-CoA dehydrogenase: BES08_00910, BES08_05035, BES08_10675, BES08_18355, BES08_18600, BES08_23005, BES08_25145, BES08_25175, BES08_25230, BES08_26505, BES08_26610, BES08_26950, BES08_27020, BES08_27135, BES08_27325; long-chain-acyl-CoA dehydrogenase: BES08_18320, BES08_22955, BES08_26660, BES08_26975; acyl-CoA dehydrogenase: fadE (BES08_20425).
2. trans-Hexadec-2-enoyl-CoA <=> (S)-3-Hydroxyhexadecanoyl-CoA. (S)-3-Hydroxyhexadecanoyl-CoA <=> trans-Hexadec-2-enoyl-CoA + H2O (R04738, EC 4.2.1.17). Catalysed by enoyl-CoA hydratase: BES08_01520; 3-hydroxyacyl-CoA dehydrogenase / enoyl-CoA hydratase / 3-hydroxybutyryl-CoA epimerase: BES08_18285, BES08_26655.
3. (S)-3-Hydroxyhexadecanoyl-CoA <=> 3-Oxopalmitoyl-CoA. (S)-3-Hydroxyhexadecanoyl-CoA + NAD+ <=> 3-Oxopalmitoyl-CoA + NADH + H+ (R04737, EC 1.1.1.35). Catalysed by 3-hydroxyacyl-CoA dehydrogenase: BES08_30980; 3-hydroxyacyl-CoA dehydrogenase / enoyl-CoA hydratase / 3-hydroxybutyryl-CoA epimerase: BES08_18285, BES08_26655; 3-hydroxyacyl-CoA dehydrogenase: BES08_00550, BES08_25115, BES08_31065.
4. 3-Oxopalmitoyl-CoA <=> Tetradecanoyl-CoA + Acetyl-CoA. Tetradecanoyl-CoA + Acetyl-CoA <=> CoA + 3-Oxopalmitoyl-CoA (R03991, EC 2.3.1.16). Catalysed by acetyl-CoA acyltransferase: BES08_00545, BES08_31070.
5. Tetradecanoyl-CoA <=> trans-Tetradec-2-enoyl-CoA. Tetradecanoyl-CoA + FAD <=> trans-Tetradec-2-enoyl-CoA + FADH2 (R03990, EC 1.3.8.7, 1.3.8.8, 1.3.99.-). Catalysed by acyl-CoA dehydrogenase: BES08_00910, BES08_05035, BES08_10675, BES08_18355, BES08_18600, BES08_23005, BES08_25145, BES08_25175, BES08_25230, BES08_26505, BES08_26610, BES08_26950, BES08_27020, BES08_27135, BES08_27325; long-chain-acyl-CoA dehydrogenase: BES08_18320, BES08_22955, BES08_26660, BES08_26975; acyl-CoA dehydrogenase: fadE.
6. trans-Tetradec-2-enoyl-CoA <=> (S)-3-Hydroxytetradecanoyl-CoA. (S)-3-Hydroxytetradecanoyl-CoA <=> trans-Tetradec-2-enoyl-CoA + H2O (R04740, EC 4.2.1.17). Catalysed by enoyl-CoA hydratase: BES08_01520; 3-hydroxyacyl-CoA dehydrogenase / enoyl-CoA hydratase / 3-hydroxybutyryl-CoA epimerase: BES08_18285, BES08_26655.
7. (S)-3-Hydroxytetradecanoyl-CoA <=> 3-Oxotetradecanoyl-CoA. (S)-3-Hydroxytetradecanoyl-CoA + NAD+ <=> 3-Oxotetradecanoyl-CoA + NADH (R04739, EC 1.1.1.35). Catalysed by 3-hydroxyacyl-CoA dehydrogenase: BES08_30980; 3-hydroxyacyl-CoA dehydrogenase / enoyl-CoA hydratase / 3-hydroxybutyryl-CoA epimerase: BES08_18285, BES08_26655; 3-hydroxyacyl-CoA dehydrogenase: BES08_00550, BES08_25115, BES08_31065.
8. 3-Oxotetradecanoyl-CoA <=> Lauroyl-CoA + Acetyl-CoA. Lauroyl-CoA + Acetyl-CoA <=> CoA + 3-Oxotetradecanoyl-CoA (R03858, EC 2.3.1.16). Catalysed by acetyl-CoA acyltransferase: BES08_00545, BES08_31070.
9. Lauroyl-CoA <=> 2-trans-Dodecenoyl-CoA. Lauroyl-CoA + FAD <=> 2-trans-Dodecenoyl-CoA + FADH2 (R03857, EC 1.3.8.7, 1.3.8.8, 1.3.99.-). Catalysed by acyl-CoA dehydrogenase: BES08_00910, BES08_05035, BES08_10675, BES08_18355, BES08_18600, BES08_23005, BES08_25145, BES08_25175, BES08_25230, BES08_26505, BES08_26610, BES08_26950, BES08_27020, BES08_27135, BES08_27325; long-chain-acyl-CoA dehydrogenase: BES08_18320, BES08_22955, BES08_26660, BES08_26975; acyl-CoA dehydrogenase: fadE.
10. 2-trans-Dodecenoyl-CoA <=> (S)-3-Hydroxydodecanoyl-CoA. (S)-3-Hydroxydodecanoyl-CoA <=> 2-trans-Dodecenoyl-CoA + H2O (R04170, EC 4.2.1.17). Catalysed by enoyl-CoA hydratase: BES08_01520; 3-hydroxyacyl-CoA dehydrogenase / enoyl-CoA hydratase / 3-hydroxybutyryl-CoA epimerase: BES08_18285, BES08_26655.
11. (S)-3-Hydroxydodecanoyl-CoA <=> 3-Oxododecanoyl-CoA. (S)-3-Hydroxydodecanoyl-CoA + NAD+ <=> 3-Oxododecanoyl-CoA + NADH + H+ (R04741, EC 1.1.1.35). Catalysed by 3-hydroxyacyl-CoA dehydrogenase: BES08_30980; 3-hydroxyacyl-CoA dehydrogenase / enoyl-CoA hydratase / 3-hydroxybutyryl-CoA epimerase: BES08_18285, BES08_26655; 3-hydroxyacyl-CoA dehydrogenase: BES08_00550, BES08_25115, BES08_31065.
12. 3-Oxododecanoyl-CoA <=> Decanoyl-CoA + Acetyl-CoA. Decanoyl-CoA + Acetyl-CoA <=> CoA + 3-Oxododecanoyl-CoA (R04742, EC 2.3.1.16). Catalysed by acetyl-CoA acyltransferase: BES08_00545, BES08_31070.
13. Decanoyl-CoA <=> trans-Dec-2-enoyl-CoA. Decanoyl-CoA + FAD <=> trans-Dec-2-enoyl-CoA + FADH2 (R04754, EC 1.3.8.7, 1.3.8.8, 1.3.99.-). Catalysed by acyl-CoA dehydrogenase: BES08_00910, BES08_05035, BES08_10675, BES08_18355, BES08_18600, BES08_23005, BES08_25145, BES08_25175, BES08_25230, BES08_26505, BES08_26610, BES08_26950, BES08_27020, BES08_27135, BES08_27325; long-chain-acyl-CoA dehydrogenase: BES08_18320, BES08_22955, BES08_26660, BES08_26975; acyl-CoA dehydrogenase: fadE.
14. trans-Dec-2-enoyl-CoA <=> (S)-Hydroxydecanoyl-CoA. (S)-Hydroxydecanoyl-CoA <=> trans-Dec-2-enoyl-CoA + H2O (R04744, EC 4.2.1.17). Catalysed by enoyl-CoA hydratase: BES08_01520; 3-hydroxyacyl-CoA dehydrogenase / enoyl-CoA hydratase / 3-hydroxybutyryl-CoA epimerase: BES08_18285, BES08_26655.
15. (S)-Hydroxydecanoyl-CoA <=> 3-Oxodecanoyl-CoA. (S)-Hydroxydecanoyl-CoA + NAD+ <=> 3-Oxodecanoyl-CoA + NADH + H+ (R04743, EC 1.1.1.35). Catalysed by 3-hydroxyacyl-CoA dehydrogenase: BES08_30980; 3-hydroxyacyl-CoA dehydrogenase: BES08_00550, BES08_25115, BES08_31065.
16. 3-Oxodecanoyl-CoA <=> Octanoyl-CoA + Acetyl-CoA. Octanoyl-CoA + Acetyl-CoA <=> CoA + 3-Oxodecanoyl-CoA (R03778, EC 2.3.1.16). Catalysed by acetyl-CoA acyltransferase: BES08_00545, BES08_31070.
17. Octanoyl-CoA <=> trans-Oct-2-enoyl-CoA. Octanoyl-CoA + FAD <=> trans-Oct-2-enoyl-CoA + FADH2 (R03777, EC 1.3.8.7, 1.3.8.8, 1.3.99.-). Catalysed by acyl-CoA dehydrogenase: BES08_00910, BES08_05035, BES08_10675, BES08_18355, BES08_18600, BES08_23005, BES08_25145, BES08_25175, BES08_25230, BES08_26505, BES08_26610, BES08_26950, BES08_27020, BES08_27135, BES08_27325; long-chain-acyl-CoA dehydrogenase: BES08_18320, BES08_22955, BES08_26660, BES08_26975; acyl-CoA dehydrogenase: fadE.
18. trans-Oct-2-enoyl-CoA <=> (S)-3-Hydroxyoctanoyl-CoA. (S)-3-Hydroxyoctanoyl-CoA <=> trans-Oct-2-enoyl-CoA + H2O (R04746, EC 4.2.1.17). Catalysed by enoyl-CoA hydratase: BES08_01520; 3-hydroxyacyl-CoA dehydrogenase / enoyl-CoA hydratase / 3-hydroxybutyryl-CoA epimerase: BES08_18285, BES08_26655.
19. (S)-3-Hydroxyoctanoyl-CoA <=> 3-Oxooctanoyl-CoA. (S)-3-Hydroxyoctanoyl-CoA + NAD+ <=> 3-Oxooctanoyl-CoA + NADH + H+ (R04745, EC 1.1.1.35). Catalysed by 3-hydroxyacyl-CoA dehydrogenase: BES08_30980; 3-hydroxyacyl-CoA dehydrogenase / enoyl-CoA hydratase / 3-hydroxybutyryl-CoA epimerase: BES08_18285, BES08_26655; 3-hydroxyacyl-CoA dehydrogenase: BES08_00550, BES08_25115, BES08_31065.
20. 3-Oxooctanoyl-CoA <=> Hexanoyl-CoA + Acetyl-CoA. Hexanoyl-CoA + Acetyl-CoA <=> CoA + 3-Oxooctanoyl-CoA (R04747, EC 2.3.1.16). Catalysed by acetyl-CoA acyltransferase: BES08_00545, BES08_31070.
21. Hexanoyl-CoA <=> trans-Hex-2-enoyl-CoA. Hexanoyl-CoA + FAD <=> trans-Hex-2-enoyl-CoA + FADH2 (R04751, EC 1.3.8.7, 1.3.8.8, 1.3.99.-). Catalysed by acyl-CoA dehydrogenase: BES08_00910, BES08_05035, BES08_10675, BES08_18355, BES08_18600, BES08_23005, BES08_25145, BES08_25175, BES08_25230, BES08_26505, BES08_26610, BES08_26950, BES08_27020, BES08_27135, BES08_27325; long-chain-acyl-CoA dehydrogenase: BES08_18320, BES08_22955, BES08_26660, BES08_26975; acyl-CoA dehydrogenase: fadE.
22. trans-Hex-2-enoyl-CoA <=> (S)-Hydroxyhexanoyl-CoA. (S)-Hydroxyhexanoyl-CoA <=> trans-Hex-2-enoyl-CoA + H2O (R04749, EC 4.2.1.17). Catalysed by enoyl-CoA hydratase: BES08_01520; 3-hydroxyacyl-CoA dehydrogenase / enoyl-CoA hydratase / 3-hydroxybutyryl-CoA epimerase: BES08_18285, BES08_26655.
23. (S)-Hydroxyhexanoyl-CoA <=> 3-Oxohexanoyl-CoA. (S)-Hydroxyhexanoyl-CoA + NAD+ <=> 3-Oxohexanoyl-CoA + NADH + H+ (R04748, EC 1.1.1.35). Catalysed by 3-hydroxyacyl-CoA dehydrogenase: BES08_30980; 3-hydroxyacyl-CoA dehydrogenase / enoyl-CoA hydratase / 3-hydroxybutyryl-CoA epimerase: BES08_18285, BES08_26655; 3-hydroxyacyl-CoA dehydrogenase: BES08_00550, BES08_25115, BES08_31065.
24. 3-Oxohexanoyl-CoA <=> Butanoyl-CoA + Acetyl-CoA. Acetyl-CoA + Butanoyl-CoA <=> CoA + 3-Oxohexanoyl-CoA (R01177, EC 2.3.1.16, 2.3.1.9). Catalysed by acetyl-CoA C-acetyltransferase: BES08_02155, BES08_03060, BES08_04840, BES08_18335, BES08_23020, BES08_25170, BES08_26650, BES08_27115; acetyl-CoA acyltransferase: BES08_00545, BES08_31070.
25. Butanoyl-CoA <=> Crotonoyl-CoA. Butanoyl-CoA + FAD <=> FADH2 + Crotonoyl-CoA (R01175, EC 1.3.8.7, 1.3.99.-). Catalysed by acyl-CoA dehydrogenase: BES08_00910, BES08_05035, BES08_10675, BES08_18355, BES08_18600, BES08_23005, BES08_25145, BES08_25175, BES08_25230, BES08_26505, BES08_26610, BES08_26950, BES08_27020, BES08_27135, BES08_27325; acyl-CoA dehydrogenase: fadE.
26. Crotonoyl-CoA <=> (S)-3-Hydroxybutanoyl-CoA. (S)-3-Hydroxybutanoyl-CoA <=> Crotonoyl-CoA + H2O (R03026, EC 4.2.1.150, 4.2.1.17). Catalysed by enoyl-CoA hydratase: BES08_01520; short-chain-enoyl-CoA hydratase: BES08_27030; 3-hydroxyacyl-CoA dehydrogenase / enoyl-CoA hydratase / 3-hydroxybutyryl-CoA epimerase: BES08_18285, BES08_26655.
27. (S)-3-Hydroxybutanoyl-CoA <=> Acetoacetyl-CoA. (S)-3-Hydroxybutanoyl-CoA + NAD+ <=> Acetoacetyl-CoA + NADH + H+ (R01975, EC 1.1.1.35). Catalysed by 3-hydroxyacyl-CoA dehydrogenase: BES08_30980; 3-hydroxyacyl-CoA dehydrogenase / enoyl-CoA hydratase / 3-hydroxybutyryl-CoA epimerase: BES08_18285, BES08_26655; 3-hydroxyacyl-CoA dehydrogenase: BES08_00550, BES08_25115, BES08_31065.
28. Acetoacetyl-CoA <=> Acetyl-CoA. 2 Acetyl-CoA <=> CoA + Acetoacetyl-CoA (R00238, EC 2.3.1.16, 2.3.1.9). Catalysed by acetyl-CoA C-acetyltransferase: BES08_02155, BES08_03060, BES08_04840, BES08_18335, BES08_23020, BES08_25170, BES08_26650, BES08_27115; acetyl-CoA acyltransferase: BES08_00545, BES08_31070.

[Reaction sequence 3]
1. Acetyl-CoA + Oxaloacetate <=> Citrate. Citrate + CoA <=> Acetyl-CoA + H2O + Oxaloacetate (R00351, EC 2.3.3.1). Catalysed by citrate synthase: BES08_03200.
2. Citrate <=> Isocitrate. Citrate <=> cis-Aconitate + H2O (R01325, EC 4.2.1.3). Catalysed by aconitate hydratase: BES08_11685; aconitate hydratase 2 / 2-methylisocitrate dehydratase: BES08_24930. Then: Isocitrate <=> cis-Aconitate + H2O (R01900, EC 4.2.1.3). Catalysed by aconitate hydratase: BES08_11685; aconitate hydratase 2 / 2-methylisocitrate dehydratase: BES08_24930. Alternatively: Citrate <=> Isocitrate (R01324, EC 4.2.1.3). Catalysed by aconitate hydratase: BES08_11685; aconitate hydratase 2 / 2-methylisocitrate dehydratase: BES08_24930.
3. Isocitrate <=> 2-Oxoglutarate. Isocitrate + NADP+ <=> Oxalosuccinate + NADPH + H+ (R01899, EC 1.1.1.42). Catalysed by isocitrate dehydrogenase: BES08_07705. Then: Oxalosuccinate <=> 2-Oxoglutarate + CO2 (R00268, EC 1.1.1.42). Catalysed by isocitrate dehydrogenase: BES08_07705. Alternatively: Isocitrate + NADP+ <=> 2-Oxoglutarate + CO2 + NADPH + H+ (R00267, EC 1.1.1.42). Catalysed by isocitrate dehydrogenase: BES08_07705.
4. 2-Oxoglutarate + Enzyme N6-(lipoyl)lysine => [Dihydrolipoyllysine-residue succinyltransferase] S-succinyldihydrolipoyllysine. 2-Oxoglutarate + Thiamin diphosphate <=> 3-Carboxy-1-hydroxypropyl-ThPP + CO2 (R00621, EC 1.2.4.2). Catalysed by 2-oxoglutarate dehydrogenase E1 component: BES08_09060. Then: 3-Carboxy-1-hydroxypropyl-ThPP + Enzyme N6-(lipoyl)lysine <=> [Dihydrolipoyllysine-residue succinyltransferase] S-succinyldihydrolipoyllysine + Thiamin diphosphate (R03316, EC 1.2.4.2). Catalysed by 2-oxoglutarate dehydrogenase E1 component: BES08_09060. Alternatively: 2-Oxoglutarate + Enzyme N6-(lipoyl)lysine <=> [Dihydrolipoyllysine-residue succinyltransferase] S-succinyldihydrolipoyllysine + CO2 (R01700, EC 1.2.4.2). Catalysed by 2-oxoglutarate dehydrogenase E1 component: BES08_09060.
5. [Dihydrolipoyllysine-residue succinyltransferase] S-succinyldihydrolipoyllysine => Succinyl-CoA + Enzyme N6-(dihydrolipoyl)lysine. Succinyl-CoA + Enzyme N6-(dihydrolipoyl)lysine <=> CoA + [Dihydrolipoyllysine-residue succinyltransferase] S-succinyldihydrolipoyllysine (R02570, EC 2.3.1.61). Catalysed by 2-oxoglutarate dehydrogenase E2 component (dihydrolipoamide succinyltransferase): BES08_09065.
6. Enzyme N6-(dihydrolipoyl)lysine <=> Enzyme N6-(lipoyl)lysine. Enzyme N6-(dihydrolipoyl)lysine + NAD+ <=> Enzyme N6-(lipoyl)lysine + NADH + H+ (R07618, EC 1.8.1.4). Catalysed by dihydrolipoyl dehydrogenase: BES08_03990, BES08_09070.
Alternative to steps 4-5: 2-Oxoglutarate <=> Succinyl-CoA. 2 Reduced ferredoxin + Succinyl-CoA + CO2 + 2 H+ <=> 2 Oxidized ferredoxin + 2-Oxoglutarate + CoA (R01197, EC 1.2.7.11, 1.2.7.3). Catalysed by 2-oxoglutarate/2-oxoacid ferredoxin oxidoreductase subunit alpha: BES08_07800; 2-oxoglutarate/2-oxoacid ferredoxin oxidoreductase subunit beta: BES08_07795.
7. Succinyl-CoA <=> Succinate. ATP + Succinate + CoA <=> ADP + Orthophosphate + Succinyl-CoA (R00405, EC 6.2.1.5). Catalysed by succinyl-CoA synthetase alpha subunit: BES08_09055; succinyl-CoA synthetase beta subunit: BES08_13395. Alternatively: Succinyl-CoA + Acetate <=> Acetyl-CoA + Succinate (R10343, EC 2.8.3.18). Catalysed by succinyl-CoA:acetate CoA-transferase: BES08_19510.
8. Succinate <=> Fumarate. Quinone + Succinate <=> Hydroquinone + Fumarate (R02164, EC 1.3.5.1). Catalysed by succinate dehydrogenase flavoprotein subunit: BES08_07860; succinate dehydrogenase iron-sulfur subunit: BES08_05075; succinate dehydrogenase cytochrome b subunit: BES08_07870; succinate dehydrogenase membrane anchor subunit: BES08_07865.
9. Fumarate <=> (S)-Malate. (S)-Malate <=> Fumarate + H2O (R01082, EC 4.2.1.2). Catalysed by fumarate hydratase, class I: BES08_13705; fumarate hydratase, class II: BES08_00605.
10. (S)-Malate <=> Oxaloacetate. (S)-Malate + NAD+ <=> Oxaloacetate + NADH + H+ (R00342, EC 1.1.1.37). Catalysed by malate dehydrogenase: BES08_09050, BES08_29845.

[Reaction sequence 4]
1. Pyruvate <=> (S)-2-Acetolactate. (S)-2-Acetolactate + CO2 <=> 2 Pyruvate (R00226, EC 2.2.1.6). Catalysed by acetolactate synthase I/II/III large subunit: BES08_04365, BES08_05225, BES08_10685, BES08_25085; acetolactate synthase I/III small subunit: BES08_04370.
2. (S)-2-Acetolactate <=> 3-Hydroxy-3-methyl-2-oxobutanoic acid (R05071, EC 1.1.1.86). Catalysed by ketol-acid reductoisomerase: BES08_04375.
3. 3-Hydroxy-3-methyl-2-oxobutanoic acid => (R)-2,3-Dihydroxy-3-methylbutanoate. (R)-2,3-Dihydroxy-3-methylbutanoate + NADP+ <=> 3-Hydroxy-3-methyl-2-oxobutanoic acid + NADPH + H+ (R04440, EC 1.1.1.86). Catalysed by ketol-acid reductoisomerase: BES08_04375.
Alternative to steps 2-3: (S)-2-Acetolactate => (R)-2,3-Dihydroxy-3-methylbutanoate. (R)-2,3-Dihydroxy-3-methylbutanoate + NADP+ <=> (S)-2-Acetolactate + NADPH + H+ (R04439, EC 1.1.1.86). Catalysed by ketol-acid reductoisomerase: BES08_04375.
4. (R)-2,3-Dihydroxy-3-methylbutanoate <=> 3-Methyl-2-oxobutanoic acid. (R)-2,3-Dihydroxy-3-methylbutanoate <=> 3-Methyl-2-oxobutanoic acid + H2O (R04441, EC 4.2.1.9). Catalysed by dihydroxy-acid dehydratase: BES08_01990.
5. 3-Methyl-2-oxobutanoic acid <=> L-Valine. L-Valine + 2-Oxoglutarate <=> 3-Methyl-2-oxobutanoic acid + L-Glutamate (R01214, EC 2.6.1.42). Catalysed by branched-chain amino acid aminotransferase: BES08_08080.
6. New starting compound: 2-Oxobutanoate <=> (S)-2-Aceto-2-hydroxybutanoate. Pyruvate + 2-Oxobutanoate <=> (S)-2-Aceto-2-hydroxybutanoate + CO2 (R08648, EC 2.2.1.6). Catalysed by acetolactate synthase I/II/III large subunit: BES08_04365, BES08_05225, BES08_10685, BES08_25085; acetolactate synthase I/III small subunit: BES08_04370.
7. (S)-2-Aceto-2-hydroxybutanoate <=> (R)-3-Hydroxy-3-methyl-2-oxopentanoate (R05069, EC 1.1.1.86). Catalysed by ketol-acid reductoisomerase: BES08_04375.
8. (R)-3-Hydroxy-3-methyl-2-oxopentanoate => (R)-2,3-Dihydroxy-3-methylpentanoate. (R)-2,3-Dihydroxy-3-methylpentanoate + NADP+ <=> (R)-3-Hydroxy-3-methyl-2-oxopentanoate + NADPH + H+ (R05068, EC 1.1.1.86). Catalysed by ketol-acid reductoisomerase: BES08_04375.
9. (R)-2,3-Dihydroxy-3-methylpentanoate <=> (S)-3-Methyl-2-oxopentanoic acid. (R)-2,3-Dihydroxy-3-methylpentanoate <=> (S)-3-Methyl-2-oxopentanoic acid + H2O (R05070, EC 4.2.1.9). Catalysed by dihydroxy-acid dehydratase: BES08_01990.
10. (S)-3-Methyl-2-oxopentanoic acid <=> L-Isoleucine. L-Isoleucine + 2-Oxoglutarate <=> (S)-3-Methyl-2-oxopentanoic acid + L-Glutamate (R02199, EC 2.6.1.42). Catalysed by branched-chain amino acid aminotransferase: BES08_08080.

[Reaction sequence 5]
1. 5-Phospho-alpha-D-ribose 1-diphosphate + L-Glutamine <=> 5-Phosphoribosylamine. 5-Phosphoribosylamine + Diphosphate + L-Glutamate <=> L-Glutamine + 5-Phospho-alpha-D-ribose 1-diphosphate + H2O (R01072, EC 2.4.2.14). Catalysed by amidophosphoribosyltransferase: BES08_07760.
2. 5-Phosphoribosylamine <=> 5'-Phosphoribosylglycinamide. ATP + 5-Phosphoribosylamine + Glycine <=> ADP + Orthophosphate + 5'-Phosphoribosylglycinamide (R04144, EC 6.3.4.13). Catalysed by phosphoribosylamine---glycine ligase: BES08_13955.
3. 5'-Phosphoribosylglycinamide <=> 5'-Phosphoribosyl-N-formylglycinamide. 10-Formyltetrahydrofolate + 5'-Phosphoribosylglycinamide <=> Tetrahydrofolate + 5'-Phosphoribosyl-N-formylglycinamide (R04325, EC 2.1.2.2). Catalysed by phosphoribosylglycinamide formyltransferase 1: BES08_05510.
4. 5'-Phosphoribosyl-N-formylglycinamide <=> 2-(Formamido)-N1-(5'-phosphoribosyl)acetamidine. ATP + 5'-Phosphoribosyl-N-formylglycinamide + L-Glutamine + H2O <=> ADP + Orthophosphate + 2-(Formamido)-N1-(5'-phosphoribosyl)acetamidine + L-Glutamate (R04463, EC 6.3.5.3). Catalysed by phosphoribosylformylglycinamidine synthase subunit PurS: BES08_05470; phosphoribosylformylglycinamidine synthase subunit PurQ / glutaminase: BES08_05465; phosphoribosylformylglycinamidine synthase subunit PurL: BES08_03390.
5. 2-(Formamido)-N1-(5'-phosphoribosyl)acetamidine <=> Aminoimidazole ribotide. ATP + 2-(Formamido)-N1-(5'-phosphoribosyl)acetamidine <=> ADP + Orthophosphate + Aminoimidazole ribotide (R04208, EC 6.3.3.1). Catalysed by phosphoribosylformylglycinamidine cyclo-ligase: BES08_05505.
6. Aminoimidazole ribotide <=> 5-Carboxyamino-1-(5-phospho-D-ribosyl)imidazole. ATP + Aminoimidazole ribotide + HCO3- <=> ADP + Orthophosphate + 5-Carboxyamino-1-(5-phospho-D-ribosyl)imidazole (R07404, EC 6.3.4.18). Catalysed by 5-(carboxyamino)imidazole ribonucleotide synthase: BES08_13445.
7. 5-Carboxyamino-1-(5-phospho-D-ribosyl)imidazole <=> 1-(5-Phospho-D-ribosyl)-5-amino-4-imidazolecarboxylate (R07405, EC 5.4.99.18). Catalysed by 5-(carboxyamino)imidazole ribonucleotide mutase: BES08_13450.
8. 1-(5-Phospho-D-ribosyl)-5-amino-4-imidazolecarboxylate <=> 1-(5'-Phosphoribosyl)-5-amino-4-(N-succinocarboxamide)-imidazole. ATP + 1-(5-Phospho-D-ribosyl)-5-amino-4-imidazolecarboxylate + L-Aspartate <=> ADP + Orthophosphate + 1-(5'-Phosphoribosyl)-5-amino-4-(N-succinocarboxamide)-imidazole (R04591, EC 6.3.2.6). Catalysed by phosphoribosylaminoimidazole-succinocarboxamide synthase: BES08_02805.
9. 1-(5'-Phosphoribosyl)-5-amino-4-(N-succinocarboxamide)-imidazole <=> 1-(5'-Phosphoribosyl)-5-amino-4-imidazolecarboxamide. 1-(5'-Phosphoribosyl)-5-amino-4-(N-succinocarboxamide)-imidazole <=> Fumarate + 1-(5'-Phosphoribosyl)-5-amino-4-imidazolecarboxamide (R04559, EC 4.3.2.2). Catalysed by adenylosuccinate lyase: BES08_07525.
10. 1-(5'-Phosphoribosyl)-5-amino-4-imidazolecarboxamide <=> 1-(5'-Phosphoribosyl)-5-formamido-4-imidazolecarboxamide. 10-Formyltetrahydrofolate + 1-(5'-Phosphoribosyl)-5-amino-4-imidazolecarboxamide <=> Tetrahydrofolate + 1-(5'-Phosphoribosyl)-5-formamido-4-imidazolecarboxamide (R04560, EC 2.1.2.3). Catalysed by phosphoribosylaminoimidazolecarboxamide formyltransferase / IMP cyclohydrolase: BES08_12685.
11. 1-(5'-Phosphoribosyl)-5-formamido-4-imidazolecarboxamide <=> IMP. IMP + H2O <=> 1-(5'-Phosphoribosyl)-5-formamido-4-imidazolecarboxamide (R01127, EC 3.5.4.10). Catalysed by phosphoribosylaminoimidazolecarboxamide formyltransferase / IMP cyclohydrolase: BES08_12685.

The pathway described above: Metabolic pathways - Novosphingobium resinovorum
KEGG pathway nre01100
Class: Pathway map
